EMBL GEMs Trueperella pyogenes 331 TPYO: Glycolysis / Gluconeogenesis
Organism: Trueperella pyogenes 331 TPYO
22 reactions and 30 genes.
The model file names no subsystems; reactions are grouped by the subsystem or pathway that their identifiers have in BiGG, VMH, KEGG or MetaCyc, so a group may be only a fragment of its pathway.

- Ethanol + NADP+ <=> Acetaldehyde + H+ + NADPH in the cytosol. Alcohol dehydrogenase (ethanol, NADP) (EC 1.1.1.1, 1.1.1.184, 1.1.1.2), encoded by WP_048712026.1 or WP_048712289.1.
- D-Glycerate 2-phosphate <=> H2O + Phosphoenolpyruvate in the cytosol. Enolase (EC 4.2.1.11), encoded by WP_009408921.1.
- ADP + H+ + Phosphoenolpyruvate => ATP + Pyruvate in the cytosol. Pyruvate kinase (EC 2.7.1.40), encoded by WP_048713635.1.
- L-Lactate + NAD+ <=> H+ + NADH + Pyruvate in the cytosol. L-lactate dehydrogenase (EC 1.1.1.27), encoded by WP_048712199.1.
- CoA + NAD+ + Pyruvate => Acetyl-CoA + CO2 + NADH in the cytosol. Pyruvate dehydrogenase (EC 2.3.1.12), encoded by WP_048711553.1 and WP_048711685.1 and WP_048711846.1.
- GTP + Oxaloacetate => CO2 + GDP + Phosphoenolpyruvate in the cytosol. PEPCK re (EC 4.1.1.32), encoded by WP_048712323.1.
- D-Glycerate 2-phosphate <=> 3-Phospho-D-glycerate in the cytosol. Phosphoglycerate mutase (EC 5.4.2.12), encoded by WP_048713089.1.
- 3-Phospho-D-glycerate + ATP <=> 3-Phospho-D-glyceroyl phosphate + ADP in the cytosol. Phosphoglycerate kinase (EC 2.7.2.3), encoded by WP_048713588.1.
- Glyceraldehyde 3-phosphate + NAD+ + Phosphate <=> 3-Phospho-D-glyceroyl phosphate + H+ + NADH in the cytosol. Glyceraldehyde-3-phosphate dehydrogenase (EC 1.2.1.59), encoded by WP_048713590.1.
- D-Fructose 6-phosphate <=> Dihydroxyacetone + Glyceraldehyde 3-phosphate in the cytosol. Fructose 6-phosphate aldolase (EC 4.1.2), no gene assigned.
- D-Fructose 1,6-bisphosphate <=> Dihydroxyacetone phosphate + Glyceraldehyde 3-phosphate in the cytosol. Fructose-bisphosphate aldolase (EC 4.1.2.13), encoded by WP_019126915.1 or WP_048711439.1.
- Dihydroxyacetone phosphate <=> Glyceraldehyde 3-phosphate in the cytosol. Triose-phosphate isomerase (EC 5.3.1.1), encoded by WP_048713586.1 or WP_048713588.1.
- D-Glucose 6-phosphate + H2O => D-Glucose + Phosphate in the cytosol. Glucose-6-phosphate phosphatase (EC 3.1.3.9), encoded by WP_048712646.1 or WP_048713025.1.
- ATP + D-Glucose => ADP + D-Glucose 6-phosphate + H+ in the cytosol. Hexokinase (D-glucose:ATP) (EC 2.7.1.2), encoded by WP_048711379.1 or WP_048712106.1 or WP_048712549.1 or WP_048712873.1 or WP_065427167.1.
- D-Glucose 6-phosphate <=> D-Fructose 6-phosphate in the cytosol. Glucose-6-phosphate isomerase (EC 5.3.1.9), encoded by WP_048714075.1.
- ATP + D-Fructose 6-phosphate => ADP + D-Fructose 1,6-bisphosphate + H+ in the cytosol. Phosphofructokinase (EC 2.7.1.11), encoded by WP_048711710.1 or WP_048714072.1.
- Glycogen => Branching glycogen in the cytosol. 1,4-alpha-glucan branching enzyme (glycogen -> bglycogen) (EC 2.4.1.18), encoded by WP_048711793.1.
- Branching glycogen + Phosphate => D-Glucose 1-phosphate in the cytosol. Glycogen phosphorylase (EC 2.4.1.1), encoded by WP_048713332.1.
- ATP + D-Glucose 1-phosphate + H+ => ADPglucose + Diphosphate in the cytosol. Glucose-1-phosphate adenylyltransferase (EC 2.7.7.27), encoded by WP_026066698.1 or WP_048713720.1.
- ADPglucose => ADP + Glycogen + H+ in the cytosol. Glycogen synthase (ADPGlc) (EC 2.4.1.21), no gene assigned.
- Glycogen + Phosphate => D-Glucose 1-phosphate in the cytosol. Glycogen phosphorylase, encoded by WP_048711793.1 or WP_048713332.1.
- Branching glycogen => Glycogen in the cytosol. Glycogen debranching enzyme (bglycogen -> glycogen) (EC 2.4.1.18), encoded by WP_048711790.1.

Genes: WP_048712026.1, WP_048712289.1, WP_009408921.1, WP_019126915.1, WP_048711439.1, WP_048712646.1, WP_048713025.1, WP_048713590.1, WP_048711793.1, WP_048713332.1, WP_048711790.1, WP_026066698.1, WP_048713720.1, WP_048711379.1, WP_048712106.1, WP_048712549.1, WP_048712873.1, WP_065427167.1, WP_048712199.1, WP_048711553.1, WP_048711685.1, WP_048711846.1, WP_048712323.1, WP_048711710.1, WP_048714072.1, WP_048714075.1, WP_048713588.1, WP_048713089.1, WP_048713635.1, WP_048713586.1